D-Glutamine and D-glutamate metabolism in Campylobacter jejuni subsp. jejuni serotype HS21 (strain M1 / 99/308)
Subsystem of Path2Models BMID000000142198, a genome-scale metabolic model of Campylobacter jejuni subsp. jejuni serotype HS21 (strain M1 / 99/308). It holds 6 reactions and 6 genes.
The model assigns no subsystems; reactions are grouped by the KEGG pathway of their KEGG reaction, so a group may be only a fragment of its pathway. Arrows are two-way because the pipeline did not curate directions.

reaction | equation | compartment | EC | gene rule | PMID
MNXR5205_i: UDP-N-acetylmuramoyl-L-alanine:D-glutamate ligase(ADP-forming) | H(+) + ADP + phosphate + UDP-N-acetylmuramoyl-L-alanyl-D-glutamate(4-) <=> UDP-N-acetylmuramoyl-L-alaninate(3-) + ATP + D-glutamate | intracellular | 6.3.2.9 | CJM1_0416 | -
MNXR31606_i: glutamate racemase | L-glutamate <=> D-glutamate | intracellular | 5.1.1.3 | CJM1_1594 | -
MNXR55986_i: UDP-N-acetylmuramate:L-alanine ligase (ADP-forming) | H(+) + UDP-N-acetylmuramoyl-L-alaninate(3-) + ADP + phosphate <=> ATP + L-alanine zwitterion + UDP-N-acetyl-alpha-D-muramate | intracellular | 6.3.2.8 | CJM1_1033 | -
MNXR32746_i: L-Glutamine amidohydrolase | H2O + L-glutamine zwitterion <=> NH4(+) + L-glutamate | intracellular | 1.4.1.13, 1.4.7.1, 3.5.1.2, 3.5.1.38, 4.3.3.6, 6.3.5.4, 6.3.5.5 | CJM1_0681 | -
MNXR32818_i: L-glutamate:NAD+ oxidoreductase (deaminating) | H2O + NAD(+) + L-glutamate <=> H(+) + NADH(2-) + NH4(+) + 2-oxoglutarate | intracellular | 1.4.1.2, 1.4.1.3, 1.4.1.4 | CJM1_0008 or CJM1_0736 | -
MNXR33333_i: L-Glutamate:NADP+ oxidoreductase (deaminating) | H2O + NADP(+) + L-glutamate <=> H(+) + NH4(+) + 2-oxoglutarate + NADPH | intracellular | 1.4.1.13, 1.4.1.2, 1.4.1.3, 1.4.1.4 | CJM1_0008 or CJM1_0736 | -

Genes: CJM1_1033, CJM1_0416, CJM1_1594, CJM1_0681, CJM1_0008, CJM1_0736